Nucleotides in Methylobacterium radiotolerans JCM 2831
Subsystem of EMBL GEMs Methylobacterium radiotolerans JCM 2831, a genome-scale metabolic model of Methylobacterium radiotolerans JCM 2831. It holds 4 reactions and 3 genes.
The model file names no subsystems; reactions are grouped by the subsystem or pathway that their identifiers have in BiGG, VMH, KEGG or MetaCyc, so a group may be only a fragment of its pathway.

1. Adenylate kinase (d form) (ADKd)
   DAMP + DATP <=> 2 DADP  (cytosol)
   Genes: MRAD2831_RS42850

2. Adenylate kinase (CPK1)
   CMP + CTP <=> 2 CDP  (cytosol)
   Genes: MRAD2831_RS42850

3. Adenylate kinase (CYTK2_1)
   CTP + DCMP <=> CDP + DCDP  (cytosol)
   Genes: MRAD2831_RS42850

4. Sulfate adenylyltransferase (SADT), EC 2.7.7.4
   ATP + H+ + Sulfate => Adenosine 5'-phosphosulfate + Diphosphate  (cytosol)
   Genes: cysD and cysN